Phosphatidylcholine Biosynthesis PC(18:1(11Z)/14:1(9Z)) (SMP0014391, PW015262)

Organism: Homo sapiens
Category: Metabolite Pathway / Metabolic

Description:
Phosphatidylcholines (PC) are a class of phospholipids that incorporate a phosphocholine headgroup into a diacylglycerol backbone. They are the most abundant phospholipid in eukaryotic cell membranes and has both structural and signalling roles. In eukaryotes, there exist two phosphatidylcholine biosynthesis pathways: the Kennedy pathway and the methylation pathway. The Kennedy pathway begins with the direct phosphorylation of free choline into phosphocholine followed by conversion into CDP-choline and subsequently phosphatidylcholine. It is the major synthesis route in animals. The methylation pathway involves the 3 successive methylations of phosphatidylethanolamine to form phosphatidylcholine. The first reaction of the Kennedy pathway involves the cytosol-localized enzyme choline/ethanolamine kinase catalyzing the conversion of choline into phosphocholine. Second, choline-phosphate cytidylyltransferase, localized to the endoplasmic reticulum membrane, catalyzes the conversion of phosphocholine to CDP-choline. Last, choline/ethanolaminephosphotransferase catalyzes phosphatidylcholine biosynthesis from CDP-choline. It requires either magnesium or manganese ions as cofactors. A parallel Kennedy pathway forms phosphatidylethanolamine from ethanolamine - the only difference being a different enzyme, ethanolamine-phosphate cytidylyltransferase, catalyzing the second step. Phosphatidylethanolamine is also synthesized from phosphatidylserine in the mitochondrial membrane by phosphatidylserine decarboxylase. Phosphatidylethanolamine funnels into the methylation pathway in which phosphatidylethanolamine N-methyltransferase (PEMT) then catalyzes three sequential N-methylation steps to convert phosphatidylethanolamine to phosphatidylcholine. PEMT uses S-adenosyl-L-methionine as a methyl donor.

Steps:
1. Ethanolamine + Adenosine triphosphate => Adenosine diphosphate + Hydrogen Ion + O-Phosphoethanolamine; catalysed by Choline kinase alpha (CHKA); EC 2.7.1.82
2. Cytidine triphosphate + O-Phosphoethanolamine => CDP-Ethanolamine + Pyrophosphate; catalysed by Ethanolamine-phosphate cytidylyltransferase (PCYT2); EC 2.7.7.14
3. DG(18:1(11Z)/14:1(9Z)/0:0) + CDP-Ethanolamine => Cytidine monophosphate + PE(18:1(11Z)/14:1(9Z)); catalysed by Choline/ethanolaminephosphotransferase 1 (CEPT1)
4. PE(18:1(11Z)/14:1(9Z)) + S-Adenosylmethionine => S-Adenosylhomocysteine + PE-NMe(18:1(11Z)/14:1(9Z)); catalysed by Phosphatidylethanolamine N-methyltransferase (PEMT)
5. PE-NMe(18:1(11Z)/14:1(9Z)) + S-Adenosylmethionine => S-Adenosylhomocysteine + PE-NMe2(18:1(11Z)/14:1(9Z)); catalysed by Phosphatidylethanolamine N-methyltransferase (PEMT); EC 2.1.1.71
6. PE-NMe2(18:1(11Z)/14:1(9Z)) + S-Adenosylmethionine => PC(18:1(11Z)/14:1(9Z)) + S-Adenosylhomocysteine; catalysed by Phosphatidylethanolamine N-methyltransferase (PEMT); EC 2.1.1.71
7. Choline + Adenosine triphosphate => Adenosine diphosphate + Phosphorylcholine; catalysed by Choline kinase alpha (CHKA)
8. Cytidine triphosphate + Phosphorylcholine => CDP-Choline + Pyrophosphate; catalysed by Choline-phosphate cytidylyltransferase A (PCYT1A); EC 2.7.7.15
9. DG(18:1(11Z)/14:1(9Z)/0:0) + CDP-Choline => Cytidine monophosphate + PC(18:1(11Z)/14:1(9Z)) + Hydrogen Ion; catalysed by Choline/ethanolaminephosphotransferase 1 (CEPT1)
10. PS(18:1(11Z)/14:1(9Z)) => PE(18:1(11Z)/14:1(9Z)) + Carbon dioxide; catalysed by Phosphatidylserine decarboxylase proenzyme (PISD)

Proteins:
Phosphatidylethanolamine N-methyltransferase (PEMT, Q9UBM1); Phosphatidylserine decarboxylase proenzyme (PISD, Q9UG56); Ethanolamine-phosphate cytidylyltransferase (PCYT2, Q99447); Choline/ethanolaminephosphotransferase 1 (CEPT1, Q9Y6K0); Choline kinase alpha (CHKA, P35790); Choline-phosphate cytidylyltransferase A (PCYT1A, P49585)

Metabolites:
Adenosine diphosphate; Adenosine triphosphate; CDP-Choline; CDP-Ethanolamine; Carbon dioxide; Choline; Cytidine monophosphate; Cytidine triphosphate; DG(18:1(11Z)/14:1(9Z)/0:0); Ethanolamine; Hydrogen Ion; O-Phosphoethanolamine; PC(18:1(11Z)/14:1(9Z)); PE(18:1(11Z)/14:1(9Z)); PE-NMe(18:1(11Z)/14:1(9Z)); PE-NMe2(18:1(11Z)/14:1(9Z)); PS(18:1(11Z)/14:1(9Z)); Phosphorylcholine; Pyrophosphate; S-Adenosylhomocysteine; S-Adenosylmethionine

References:
PMID 19915674, PMID 22791820, PMID 10893425, PMID 24387990, PMID 24387991, PMID 7918629, PMID 9083101, PMID 14702039